One subsystem of Andres (Talon-Jost/SynCom), a genome-scale metabolic model of an organism or community that the file does not name: 23 reactions and 31 genes.

1. 2,5-dioxopentanoate:NADP+ 5-oxidoreductase, EC 1.2.1.26
   H2O + NADP + 2,5-Dioxopentanoate <-> 2 H+ + 2-Oxoglutarate + NADPH  (cytosol)
   Genes: gnl_DSMZ_unitig_0_quiver_consensus_1266793_1265372 or gnl_DSMZ_unitig_0_quiver_consensus_1271596_1270181 or gnl_DSMZ_unitig_0_quiver_consensus_2336076_2337554 or gnl_DSMZ_unitig_0_quiver_consensus_240730_242166 or gnl_DSMZ_unitig_0_quiver_consensus_2675802_2677316 or gnl_DSMZ_unitig_0_quiver_consensus_3129301_3130752 or gnl_DSMZ_unitig_0_quiver_consensus_3474543_3475964 or gnl_DSMZ_unitig_0_quiver_consensus_3929091_3930542 or gnl_DSMZ_unitig_0_quiver_consensus_398703_397282 or gnl_DSMZ_unitig_0_quiver_consensus_4062040_4060589 or gnl_DSMZ_unitig_0_quiver_consensus_4098407_4096932 or gnl_DSMZ_unitig_0_quiver_consensus_4192410_4190968 or gnl_DSMZ_unitig_0_quiver_consensus_4339104_4340543 or gnl_DSMZ_unitig_0_quiver_consensus_4456530_4457885 or gnl_DSMZ_unitig_0_quiver_consensus_5575875_5574460 or gnl_DSMZ_unitig_0_quiver_consensus_5932850_5931411 or gnl_DSMZ_unitig_0_quiver_consensus_6231957_6233459 or gnl_DSMZ_unitig_0_quiver_consensus_6529508_6530965 or gnl_DSMZ_unitig_0_quiver_consensus_6630116_6631471 or gnl_DSMZ_unitig_0_quiver_consensus_6859512_6858040 or gnl_DSMZ_unitig_0_quiver_consensus_819159_820610 or gnl_DSMZ_unitig_0_quiver_consensus_839521_840966
   KEGG R00264; MetaNetX MNXR106443

2. Acetaldehyde:NAD+ oxidoreductase, EC 1.2.1.5
   H2O + NAD + Acetaldehyde -> 2 H+ + NADH + Acetate  (cytosol)
   Genes: gnl_DSMZ_unitig_0_quiver_consensus_1266793_1265372 or gnl_DSMZ_unitig_0_quiver_consensus_1271596_1270181 or gnl_DSMZ_unitig_0_quiver_consensus_2336076_2337554 or gnl_DSMZ_unitig_0_quiver_consensus_240730_242166 or gnl_DSMZ_unitig_0_quiver_consensus_2675802_2677316 or gnl_DSMZ_unitig_0_quiver_consensus_3129301_3130752 or gnl_DSMZ_unitig_0_quiver_consensus_3474489_3475952 or gnl_DSMZ_unitig_0_quiver_consensus_3929091_3930542 or gnl_DSMZ_unitig_0_quiver_consensus_398703_397282 or gnl_DSMZ_unitig_0_quiver_consensus_4062040_4060589 or gnl_DSMZ_unitig_0_quiver_consensus_4098407_4096932 or gnl_DSMZ_unitig_0_quiver_consensus_4192410_4190968 or gnl_DSMZ_unitig_0_quiver_consensus_4339104_4340543 or gnl_DSMZ_unitig_0_quiver_consensus_5575875_5574460 or gnl_DSMZ_unitig_0_quiver_consensus_5932850_5931411 or gnl_DSMZ_unitig_0_quiver_consensus_6231957_6233459 or gnl_DSMZ_unitig_0_quiver_consensus_6529508_6530965 or gnl_DSMZ_unitig_0_quiver_consensus_6630116_6631471 or gnl_DSMZ_unitig_0_quiver_consensus_6859512_6858040
   KEGG R00710; MetaNetX MNXR95749

3. 3-aminopropanal:NAD+ oxidoreductase, EC 1.2.1.19, 1.5.1.35
   2 H+ + NADH + beta-Alanine <-> H2O + NAD + 3-Aminopropanal  (cytosol)
   Genes: gnl_DSMZ_unitig_0_quiver_consensus_1266793_1265372 or gnl_DSMZ_unitig_0_quiver_consensus_1271596_1270181 or gnl_DSMZ_unitig_0_quiver_consensus_2336076_2337554 or gnl_DSMZ_unitig_0_quiver_consensus_240730_242166 or gnl_DSMZ_unitig_0_quiver_consensus_2675802_2677316 or gnl_DSMZ_unitig_0_quiver_consensus_3129301_3130752 or gnl_DSMZ_unitig_0_quiver_consensus_3474489_3475952 or gnl_DSMZ_unitig_0_quiver_consensus_3929091_3930542 or gnl_DSMZ_unitig_0_quiver_consensus_398703_397282 or gnl_DSMZ_unitig_0_quiver_consensus_4062040_4060589 or gnl_DSMZ_unitig_0_quiver_consensus_4098407_4096932 or gnl_DSMZ_unitig_0_quiver_consensus_4192410_4190968 or gnl_DSMZ_unitig_0_quiver_consensus_4339104_4340543 or gnl_DSMZ_unitig_0_quiver_consensus_5575875_5574460 or gnl_DSMZ_unitig_0_quiver_consensus_5932850_5931411 or gnl_DSMZ_unitig_0_quiver_consensus_6231957_6233459 or gnl_DSMZ_unitig_0_quiver_consensus_6529508_6530965 or gnl_DSMZ_unitig_0_quiver_consensus_6630116_6631471 or gnl_DSMZ_unitig_0_quiver_consensus_6859512_6858040
   KEGG R00904; MetaNetX MNXR95748

4. D-Glyceraldehyde:NAD+ oxidoreductase, EC 1.2.1.3, 1.1.1.70
   H2O + NAD + D-Glyceraldehyde -> 2 H+ + NADH + Glycerate  (cytosol)
   Genes: gnl_DSMZ_unitig_0_quiver_consensus_1266793_1265372 or gnl_DSMZ_unitig_0_quiver_consensus_1271596_1270181 or gnl_DSMZ_unitig_0_quiver_consensus_2336076_2337554 or gnl_DSMZ_unitig_0_quiver_consensus_240730_242166 or gnl_DSMZ_unitig_0_quiver_consensus_2675802_2677316 or gnl_DSMZ_unitig_0_quiver_consensus_3129301_3130752 or gnl_DSMZ_unitig_0_quiver_consensus_3474543_3475964 or gnl_DSMZ_unitig_0_quiver_consensus_3929091_3930542 or gnl_DSMZ_unitig_0_quiver_consensus_398718_397255 or gnl_DSMZ_unitig_0_quiver_consensus_4062040_4060589 or gnl_DSMZ_unitig_0_quiver_consensus_4098407_4096932 or gnl_DSMZ_unitig_0_quiver_consensus_4192410_4190968 or gnl_DSMZ_unitig_0_quiver_consensus_4339104_4340543 or gnl_DSMZ_unitig_0_quiver_consensus_5575875_5574460 or gnl_DSMZ_unitig_0_quiver_consensus_6231957_6233459 or gnl_DSMZ_unitig_0_quiver_consensus_6529508_6530965 or gnl_DSMZ_unitig_0_quiver_consensus_6630116_6631471 or gnl_DSMZ_unitig_0_quiver_consensus_6859512_6858040
   KEGG R01752; MetaNetX MNXR100310

5. 4-Aminobutyraldehyde:NAD+ oxidoreductase, EC 1.2.1.3, 1.1.1.70
   H2O + NADP + 4-Aminobutanal -> 2 H+ + NADPH + GABA  (cytosol)
   Genes: gnl_DSMZ_unitig_0_quiver_consensus_1266793_1265372 or gnl_DSMZ_unitig_0_quiver_consensus_1271596_1270181 or gnl_DSMZ_unitig_0_quiver_consensus_2336076_2337554 or gnl_DSMZ_unitig_0_quiver_consensus_240730_242166 or gnl_DSMZ_unitig_0_quiver_consensus_2675802_2677316 or gnl_DSMZ_unitig_0_quiver_consensus_3129301_3130752 or gnl_DSMZ_unitig_0_quiver_consensus_3474543_3475964 or gnl_DSMZ_unitig_0_quiver_consensus_3929091_3930542 or gnl_DSMZ_unitig_0_quiver_consensus_398718_397255 or gnl_DSMZ_unitig_0_quiver_consensus_4062040_4060589 or gnl_DSMZ_unitig_0_quiver_consensus_4098407_4096932 or gnl_DSMZ_unitig_0_quiver_consensus_4192410_4190968 or gnl_DSMZ_unitig_0_quiver_consensus_4339104_4340543 or gnl_DSMZ_unitig_0_quiver_consensus_5575875_5574460 or gnl_DSMZ_unitig_0_quiver_consensus_6231957_6233459 or gnl_DSMZ_unitig_0_quiver_consensus_6529508_6530965 or gnl_DSMZ_unitig_0_quiver_consensus_6630116_6631471 or gnl_DSMZ_unitig_0_quiver_consensus_6859512_6858040
   KEGG R01986; MetaNetX MNXR94991

6. 4-aminobutanal:NAD+ 1-oxidoreductase, EC 1.2.1.19, 1.5.1.35
   H2O + NAD + 4-Aminobutanal -> 2 H+ + NADH + GABA  (cytosol)
   Genes: gnl_DSMZ_unitig_0_quiver_consensus_1266793_1265372 or gnl_DSMZ_unitig_0_quiver_consensus_1271596_1270181 or gnl_DSMZ_unitig_0_quiver_consensus_2336076_2337554 or gnl_DSMZ_unitig_0_quiver_consensus_240730_242166 or gnl_DSMZ_unitig_0_quiver_consensus_2675802_2677316 or gnl_DSMZ_unitig_0_quiver_consensus_3129301_3130752 or gnl_DSMZ_unitig_0_quiver_consensus_3474543_3475964 or gnl_DSMZ_unitig_0_quiver_consensus_3929091_3930542 or gnl_DSMZ_unitig_0_quiver_consensus_398718_397255 or gnl_DSMZ_unitig_0_quiver_consensus_4062040_4060589 or gnl_DSMZ_unitig_0_quiver_consensus_4098407_4096932 or gnl_DSMZ_unitig_0_quiver_consensus_4192410_4190968 or gnl_DSMZ_unitig_0_quiver_consensus_4339104_4340543 or gnl_DSMZ_unitig_0_quiver_consensus_5575875_5574460 or gnl_DSMZ_unitig_0_quiver_consensus_5932829_5931387 or gnl_DSMZ_unitig_0_quiver_consensus_6231957_6233459 or gnl_DSMZ_unitig_0_quiver_consensus_6529508_6530965 or gnl_DSMZ_unitig_0_quiver_consensus_6630116_6631471 or gnl_DSMZ_unitig_0_quiver_consensus_6859512_6858040
   KEGG R02549; MetaNetX MNXR95191

7. Indole-3-acetaldehyde:NAD+ oxidoreductase, EC 1.2.1.3, 1.1.1.70
   H2O + NAD + Indoleacetaldehyde <-> 2 H+ + NADH + Indoleacetate  (cytosol)
   Genes: gnl_DSMZ_unitig_0_quiver_consensus_1266793_1265372 or gnl_DSMZ_unitig_0_quiver_consensus_1271596_1270181 or gnl_DSMZ_unitig_0_quiver_consensus_2336076_2337554 or gnl_DSMZ_unitig_0_quiver_consensus_240730_242166 or gnl_DSMZ_unitig_0_quiver_consensus_2675802_2677316 or gnl_DSMZ_unitig_0_quiver_consensus_3129301_3130752 or gnl_DSMZ_unitig_0_quiver_consensus_3474543_3475964 or gnl_DSMZ_unitig_0_quiver_consensus_3929091_3930542 or gnl_DSMZ_unitig_0_quiver_consensus_398718_397255 or gnl_DSMZ_unitig_0_quiver_consensus_4062040_4060589 or gnl_DSMZ_unitig_0_quiver_consensus_4098407_4096932 or gnl_DSMZ_unitig_0_quiver_consensus_4192410_4190968 or gnl_DSMZ_unitig_0_quiver_consensus_4339104_4340543 or gnl_DSMZ_unitig_0_quiver_consensus_5575875_5574460 or gnl_DSMZ_unitig_0_quiver_consensus_6231957_6233459 or gnl_DSMZ_unitig_0_quiver_consensus_6529508_6530965 or gnl_DSMZ_unitig_0_quiver_consensus_6630116_6631471 or gnl_DSMZ_unitig_0_quiver_consensus_6859512_6858040
   KEGG R02678; MetaNetX MNXR95744

8. 2-Propyn-1-al:NAD+ oxidoreductase, EC 1.2.1.3, 1.1.1.70
   H2O + NAD + 2-Propyn-1-al <-> 2 H+ + NADH + Propynoate  (cytosol)
   Genes: gnl_DSMZ_unitig_0_quiver_consensus_1266793_1265372 or gnl_DSMZ_unitig_0_quiver_consensus_1271596_1270181 or gnl_DSMZ_unitig_0_quiver_consensus_2336076_2337554 or gnl_DSMZ_unitig_0_quiver_consensus_240730_242166 or gnl_DSMZ_unitig_0_quiver_consensus_2675802_2677316 or gnl_DSMZ_unitig_0_quiver_consensus_3129301_3130752 or gnl_DSMZ_unitig_0_quiver_consensus_3474543_3475964 or gnl_DSMZ_unitig_0_quiver_consensus_3929091_3930542 or gnl_DSMZ_unitig_0_quiver_consensus_398718_397255 or gnl_DSMZ_unitig_0_quiver_consensus_4062040_4060589 or gnl_DSMZ_unitig_0_quiver_consensus_4098407_4096932 or gnl_DSMZ_unitig_0_quiver_consensus_4192410_4190968 or gnl_DSMZ_unitig_0_quiver_consensus_4339104_4340543 or gnl_DSMZ_unitig_0_quiver_consensus_5575875_5574460 or gnl_DSMZ_unitig_0_quiver_consensus_6231957_6233459 or gnl_DSMZ_unitig_0_quiver_consensus_6529508_6530965 or gnl_DSMZ_unitig_0_quiver_consensus_6630116_6631471 or gnl_DSMZ_unitig_0_quiver_consensus_6859512_6858040
   KEGG R02940; MetaNetX MNXR107839

9. D-Glucuronolactone:NAD+ oxidoreductase, EC 1.2.1.3, 1.1.1.70
   2 H2O + NAD + Glucurone -> 3 H+ + NADH + D-Glucarate  (cytosol)
   Genes: gnl_DSMZ_unitig_0_quiver_consensus_1266793_1265372 or gnl_DSMZ_unitig_0_quiver_consensus_1271596_1270181 or gnl_DSMZ_unitig_0_quiver_consensus_2336076_2337554 or gnl_DSMZ_unitig_0_quiver_consensus_240730_242166 or gnl_DSMZ_unitig_0_quiver_consensus_2675802_2677316 or gnl_DSMZ_unitig_0_quiver_consensus_3129301_3130752 or gnl_DSMZ_unitig_0_quiver_consensus_3474543_3475964 or gnl_DSMZ_unitig_0_quiver_consensus_3929091_3930542 or gnl_DSMZ_unitig_0_quiver_consensus_398718_397255 or gnl_DSMZ_unitig_0_quiver_consensus_4062040_4060589 or gnl_DSMZ_unitig_0_quiver_consensus_4098407_4096932 or gnl_DSMZ_unitig_0_quiver_consensus_4192410_4190968 or gnl_DSMZ_unitig_0_quiver_consensus_4339104_4340543 or gnl_DSMZ_unitig_0_quiver_consensus_5575875_5574460 or gnl_DSMZ_unitig_0_quiver_consensus_6231957_6233459 or gnl_DSMZ_unitig_0_quiver_consensus_6529508_6530965 or gnl_DSMZ_unitig_0_quiver_consensus_6630116_6631471 or gnl_DSMZ_unitig_0_quiver_consensus_6859512_6858040
   KEGG R02957; MetaNetX MNXR95753

10. 4-Trimethylammoniobutanal:NAD+ 1-oxidoreductase, EC 1.2.1.47
   H2O + NAD + 4-Trimethylammoniobutanal <-> 2 H+ + NADH + gamma-butyrobetaine  (cytosol)
   Genes: gnl_DSMZ_unitig_0_quiver_consensus_1266793_1265372 or gnl_DSMZ_unitig_0_quiver_consensus_1271599_1270178 or gnl_DSMZ_unitig_0_quiver_consensus_2336076_2337554 or gnl_DSMZ_unitig_0_quiver_consensus_240730_242166 or gnl_DSMZ_unitig_0_quiver_consensus_2675802_2677316 or gnl_DSMZ_unitig_0_quiver_consensus_3129301_3130752 or gnl_DSMZ_unitig_0_quiver_consensus_3474543_3475964 or gnl_DSMZ_unitig_0_quiver_consensus_3929091_3930542 or gnl_DSMZ_unitig_0_quiver_consensus_398703_397282 or gnl_DSMZ_unitig_0_quiver_consensus_4062040_4060589 or gnl_DSMZ_unitig_0_quiver_consensus_4098407_4096932 or gnl_DSMZ_unitig_0_quiver_consensus_4192410_4190968 or gnl_DSMZ_unitig_0_quiver_consensus_4339101_4340543 or gnl_DSMZ_unitig_0_quiver_consensus_4456539_4457882 or gnl_DSMZ_unitig_0_quiver_consensus_5575875_5574460 or gnl_DSMZ_unitig_0_quiver_consensus_5932829_5931387 or gnl_DSMZ_unitig_0_quiver_consensus_6231957_6233459 or gnl_DSMZ_unitig_0_quiver_consensus_6529508_6530965 or gnl_DSMZ_unitig_0_quiver_consensus_6630116_6631471 or gnl_DSMZ_unitig_0_quiver_consensus_6859512_6858040 or gnl_DSMZ_unitig_0_quiver_consensus_839521_840966
   KEGG R03283; MetaNetX MNXR108074

11. 3,4-Dihydroxyphenylacetaldehyde:NAD+ oxidoreductase, EC 1.2.1.5
   H2O + NAD + Protocatechuatealdehyde <-> 2 H+ + NADH + Homoprotocatechuate  (cytosol)
   Genes: gnl_DSMZ_unitig_0_quiver_consensus_1266850_1265372 or gnl_DSMZ_unitig_0_quiver_consensus_1271596_1270181 or gnl_DSMZ_unitig_0_quiver_consensus_2336076_2337554 or gnl_DSMZ_unitig_0_quiver_consensus_240730_242166 or gnl_DSMZ_unitig_0_quiver_consensus_2675802_2677316 or gnl_DSMZ_unitig_0_quiver_consensus_3129301_3130752 or gnl_DSMZ_unitig_0_quiver_consensus_3474489_3475952 or gnl_DSMZ_unitig_0_quiver_consensus_3929091_3930542 or gnl_DSMZ_unitig_0_quiver_consensus_398703_397282 or gnl_DSMZ_unitig_0_quiver_consensus_4062040_4060589 or gnl_DSMZ_unitig_0_quiver_consensus_4098407_4096932 or gnl_DSMZ_unitig_0_quiver_consensus_4192410_4190962 or gnl_DSMZ_unitig_0_quiver_consensus_4339104_4340543 or gnl_DSMZ_unitig_0_quiver_consensus_5575875_5574460 or gnl_DSMZ_unitig_0_quiver_consensus_5932829_5931387 or gnl_DSMZ_unitig_0_quiver_consensus_6231957_6233459 or gnl_DSMZ_unitig_0_quiver_consensus_6529499_6530944 or gnl_DSMZ_unitig_0_quiver_consensus_6630116_6631471 or gnl_DSMZ_unitig_0_quiver_consensus_6859512_6858040
   KEGG R03300; MetaNetX MNXR94831

12. (S)-Methylmalonate semialdehyde:NAD+ oxidoreductase, EC 1.2.1.3, 1.1.1.70
   H2O + NAD + 3-Oxo-2-methylpropanoate <-> 2 H+ + NADH + Methylmalonate  (cytosol)
   Genes: gnl_DSMZ_unitig_0_quiver_consensus_1266793_1265372 or gnl_DSMZ_unitig_0_quiver_consensus_1271596_1270181 or gnl_DSMZ_unitig_0_quiver_consensus_2336076_2337554 or gnl_DSMZ_unitig_0_quiver_consensus_240730_242166 or gnl_DSMZ_unitig_0_quiver_consensus_2675802_2677316 or gnl_DSMZ_unitig_0_quiver_consensus_3129301_3130752 or gnl_DSMZ_unitig_0_quiver_consensus_3474543_3475964 or gnl_DSMZ_unitig_0_quiver_consensus_3929091_3930542 or gnl_DSMZ_unitig_0_quiver_consensus_398718_397255 or gnl_DSMZ_unitig_0_quiver_consensus_4062040_4060589 or gnl_DSMZ_unitig_0_quiver_consensus_4098407_4096932 or gnl_DSMZ_unitig_0_quiver_consensus_4192410_4190968 or gnl_DSMZ_unitig_0_quiver_consensus_4339104_4340543 or gnl_DSMZ_unitig_0_quiver_consensus_5575875_5574460 or gnl_DSMZ_unitig_0_quiver_consensus_6231957_6233459 or gnl_DSMZ_unitig_0_quiver_consensus_6529508_6530965 or gnl_DSMZ_unitig_0_quiver_consensus_6630116_6631471 or gnl_DSMZ_unitig_0_quiver_consensus_6859512_6858040

13. Imidazole acetaldehyde:NAD+ oxidoreductase, EC 1.2.1.3, 1.1.1.70
   H2O + NAD + Imidazole acetaldehyde <-> 2 H+ + NADH + 4-Imidazoleacetate  (cytosol)
   Genes: gnl_DSMZ_unitig_0_quiver_consensus_1266793_1265372 or gnl_DSMZ_unitig_0_quiver_consensus_1271596_1270181 or gnl_DSMZ_unitig_0_quiver_consensus_2336076_2337554 or gnl_DSMZ_unitig_0_quiver_consensus_240730_242166 or gnl_DSMZ_unitig_0_quiver_consensus_2675802_2677316 or gnl_DSMZ_unitig_0_quiver_consensus_3129301_3130752 or gnl_DSMZ_unitig_0_quiver_consensus_3474543_3475964 or gnl_DSMZ_unitig_0_quiver_consensus_3929091_3930542 or gnl_DSMZ_unitig_0_quiver_consensus_398718_397255 or gnl_DSMZ_unitig_0_quiver_consensus_4062040_4060589 or gnl_DSMZ_unitig_0_quiver_consensus_4098407_4096932 or gnl_DSMZ_unitig_0_quiver_consensus_4192410_4190968 or gnl_DSMZ_unitig_0_quiver_consensus_4339104_4340543 or gnl_DSMZ_unitig_0_quiver_consensus_5575875_5574460 or gnl_DSMZ_unitig_0_quiver_consensus_6231957_6233459 or gnl_DSMZ_unitig_0_quiver_consensus_6529508_6530965 or gnl_DSMZ_unitig_0_quiver_consensus_6630116_6631471 or gnl_DSMZ_unitig_0_quiver_consensus_6859512_6858040
   KEGG R04065; MetaNetX MNXR95745

14. 3alpha,7alpha-Dihydroxy-5beta-cholestan-26-al:NAD+ oxidoreductase, EC 1.2.1.3, 1.1.1.70
   H2O + NAD + 3alpha,7alpha-Dihydroxy-5beta-cholestan-26-al <-> 2 H+ + NADH + 3alpha,7alpha-Dihydroxy-5beta-cholestanate  (cytosol)
   Genes: gnl_DSMZ_unitig_0_quiver_consensus_1266793_1265372 or gnl_DSMZ_unitig_0_quiver_consensus_1271596_1270181 or gnl_DSMZ_unitig_0_quiver_consensus_2336076_2337554 or gnl_DSMZ_unitig_0_quiver_consensus_240730_242166 or gnl_DSMZ_unitig_0_quiver_consensus_2675802_2677316 or gnl_DSMZ_unitig_0_quiver_consensus_3129301_3130752 or gnl_DSMZ_unitig_0_quiver_consensus_3474543_3475964 or gnl_DSMZ_unitig_0_quiver_consensus_3929091_3930542 or gnl_DSMZ_unitig_0_quiver_consensus_398718_397255 or gnl_DSMZ_unitig_0_quiver_consensus_4062040_4060589 or gnl_DSMZ_unitig_0_quiver_consensus_4098407_4096932 or gnl_DSMZ_unitig_0_quiver_consensus_4192410_4190968 or gnl_DSMZ_unitig_0_quiver_consensus_4339104_4340543 or gnl_DSMZ_unitig_0_quiver_consensus_5575875_5574460 or gnl_DSMZ_unitig_0_quiver_consensus_6231957_6233459 or gnl_DSMZ_unitig_0_quiver_consensus_6529508_6530965 or gnl_DSMZ_unitig_0_quiver_consensus_6630116_6631471 or gnl_DSMZ_unitig_0_quiver_consensus_6859512_6858040
   KEGG R04506; MetaNetX MNXR108934

15. 3,4-Dihydroxymandelaldehyde:NAD+ oxidoreductase, EC 1.2.1.5
   H2O + NAD + 3,4-Dihydroxymandelaldehyde <-> 2 H+ + NADH + Dihydroxymandelic acid  (cytosol)
   Genes: gnl_DSMZ_unitig_0_quiver_consensus_1266793_1265372 or gnl_DSMZ_unitig_0_quiver_consensus_1271596_1270181 or gnl_DSMZ_unitig_0_quiver_consensus_2336076_2337554 or gnl_DSMZ_unitig_0_quiver_consensus_240730_242166 or gnl_DSMZ_unitig_0_quiver_consensus_2675802_2677316 or gnl_DSMZ_unitig_0_quiver_consensus_3129301_3130752 or gnl_DSMZ_unitig_0_quiver_consensus_3474489_3475952 or gnl_DSMZ_unitig_0_quiver_consensus_3929091_3930542 or gnl_DSMZ_unitig_0_quiver_consensus_398703_397282 or gnl_DSMZ_unitig_0_quiver_consensus_4062040_4060589 or gnl_DSMZ_unitig_0_quiver_consensus_4098407_4096932 or gnl_DSMZ_unitig_0_quiver_consensus_4192410_4190968 or gnl_DSMZ_unitig_0_quiver_consensus_4339104_4340543 or gnl_DSMZ_unitig_0_quiver_consensus_5575875_5574460 or gnl_DSMZ_unitig_0_quiver_consensus_5932850_5931411 or gnl_DSMZ_unitig_0_quiver_consensus_6231957_6233459 or gnl_DSMZ_unitig_0_quiver_consensus_6529508_6530965 or gnl_DSMZ_unitig_0_quiver_consensus_6630116_6631471 or gnl_DSMZ_unitig_0_quiver_consensus_6859512_6858040
   KEGG R04882; MetaNetX MNXR109188

16. 3-Methoxy-4-hydroxyphenylglycolaldehyde:NAD+ oxidoreductase, EC 1.2.1.5
   H2O + NAD + 3-Methoxy-4-hydroxyphenylglycolaldehyde <-> 2 H+ + NADH + Vanillylmandelic acid  (cytosol)
   Genes: gnl_DSMZ_unitig_0_quiver_consensus_1266793_1265372 or gnl_DSMZ_unitig_0_quiver_consensus_1271596_1270181 or gnl_DSMZ_unitig_0_quiver_consensus_2336076_2337554 or gnl_DSMZ_unitig_0_quiver_consensus_240730_242166 or gnl_DSMZ_unitig_0_quiver_consensus_2675802_2677316 or gnl_DSMZ_unitig_0_quiver_consensus_3129301_3130752 or gnl_DSMZ_unitig_0_quiver_consensus_3474489_3475952 or gnl_DSMZ_unitig_0_quiver_consensus_3929091_3930542 or gnl_DSMZ_unitig_0_quiver_consensus_398703_397282 or gnl_DSMZ_unitig_0_quiver_consensus_4062040_4060589 or gnl_DSMZ_unitig_0_quiver_consensus_4098407_4096932 or gnl_DSMZ_unitig_0_quiver_consensus_4192410_4190968 or gnl_DSMZ_unitig_0_quiver_consensus_4339104_4340543 or gnl_DSMZ_unitig_0_quiver_consensus_5575875_5574460 or gnl_DSMZ_unitig_0_quiver_consensus_5932850_5931411 or gnl_DSMZ_unitig_0_quiver_consensus_6231957_6233459 or gnl_DSMZ_unitig_0_quiver_consensus_6529508_6530965 or gnl_DSMZ_unitig_0_quiver_consensus_6630116_6631471 or gnl_DSMZ_unitig_0_quiver_consensus_6859512_6858040
   KEGG R04891; MetaNetX MNXR109196

17. 5-Hydroxyindoleacetaldehyde:NAD+ oxidoreductase, EC 1.2.1.3, 1.1.1.70
   H2O + NAD + 5-Hydroxyindoleacetaldehyde <-> 2 H+ + NADH + 5-Hydroxyindoleacetate  (cytosol)
   Genes: gnl_DSMZ_unitig_0_quiver_consensus_1266793_1265372 or gnl_DSMZ_unitig_0_quiver_consensus_1271596_1270181 or gnl_DSMZ_unitig_0_quiver_consensus_2336076_2337554 or gnl_DSMZ_unitig_0_quiver_consensus_240730_242166 or gnl_DSMZ_unitig_0_quiver_consensus_2675802_2677316 or gnl_DSMZ_unitig_0_quiver_consensus_3129301_3130752 or gnl_DSMZ_unitig_0_quiver_consensus_3474543_3475964 or gnl_DSMZ_unitig_0_quiver_consensus_3929091_3930542 or gnl_DSMZ_unitig_0_quiver_consensus_398718_397255 or gnl_DSMZ_unitig_0_quiver_consensus_4062040_4060589 or gnl_DSMZ_unitig_0_quiver_consensus_4098407_4096932 or gnl_DSMZ_unitig_0_quiver_consensus_4192410_4190968 or gnl_DSMZ_unitig_0_quiver_consensus_4339104_4340543 or gnl_DSMZ_unitig_0_quiver_consensus_5575875_5574460 or gnl_DSMZ_unitig_0_quiver_consensus_6231957_6233459 or gnl_DSMZ_unitig_0_quiver_consensus_6529508_6530965 or gnl_DSMZ_unitig_0_quiver_consensus_6630116_6631471 or gnl_DSMZ_unitig_0_quiver_consensus_6859512_6858040
   KEGG R04903; MetaNetX MNXR109205

18. N4-Acetylaminobutanal:NAD+ oxidoreductase, EC 1.2.1.3, 1.1.1.70
   H2O + NAD + N4-Acetylaminobutanal <-> 2 H+ + NADH + 4-Acetamidobutanoate  (cytosol)
   Genes: gnl_DSMZ_unitig_0_quiver_consensus_1266793_1265372 or gnl_DSMZ_unitig_0_quiver_consensus_1271596_1270181 or gnl_DSMZ_unitig_0_quiver_consensus_2336076_2337554 or gnl_DSMZ_unitig_0_quiver_consensus_240730_242166 or gnl_DSMZ_unitig_0_quiver_consensus_2675802_2677316 or gnl_DSMZ_unitig_0_quiver_consensus_3129301_3130752 or gnl_DSMZ_unitig_0_quiver_consensus_3474543_3475964 or gnl_DSMZ_unitig_0_quiver_consensus_3929091_3930542 or gnl_DSMZ_unitig_0_quiver_consensus_398718_397255 or gnl_DSMZ_unitig_0_quiver_consensus_4062040_4060589 or gnl_DSMZ_unitig_0_quiver_consensus_4098407_4096932 or gnl_DSMZ_unitig_0_quiver_consensus_4192410_4190968 or gnl_DSMZ_unitig_0_quiver_consensus_4339104_4340543 or gnl_DSMZ_unitig_0_quiver_consensus_5575875_5574460 or gnl_DSMZ_unitig_0_quiver_consensus_6231957_6233459 or gnl_DSMZ_unitig_0_quiver_consensus_6529508_6530965 or gnl_DSMZ_unitig_0_quiver_consensus_6630116_6631471 or gnl_DSMZ_unitig_0_quiver_consensus_6859512_6858040
   KEGG R05050; MetaNetX MNXR101805

19. Chloroacetaldehyde:NAD+ oxidoreductase, EC 1.2.1.3, 1.1.1.70
   H2O + NAD + 2-Chloroethanal <-> 2 H+ + NADH + Chloroacetic acid  (cytosol)
   Genes: gnl_DSMZ_unitig_0_quiver_consensus_1266793_1265372 or gnl_DSMZ_unitig_0_quiver_consensus_1271596_1270181 or gnl_DSMZ_unitig_0_quiver_consensus_2336076_2337554 or gnl_DSMZ_unitig_0_quiver_consensus_240730_242166 or gnl_DSMZ_unitig_0_quiver_consensus_2675802_2677316 or gnl_DSMZ_unitig_0_quiver_consensus_3129301_3130752 or gnl_DSMZ_unitig_0_quiver_consensus_3474543_3475964 or gnl_DSMZ_unitig_0_quiver_consensus_3929091_3930542 or gnl_DSMZ_unitig_0_quiver_consensus_398718_397255 or gnl_DSMZ_unitig_0_quiver_consensus_4062040_4060589 or gnl_DSMZ_unitig_0_quiver_consensus_4098407_4096932 or gnl_DSMZ_unitig_0_quiver_consensus_4192410_4190968 or gnl_DSMZ_unitig_0_quiver_consensus_4339104_4340543 or gnl_DSMZ_unitig_0_quiver_consensus_5575875_5574460 or gnl_DSMZ_unitig_0_quiver_consensus_6231957_6233459 or gnl_DSMZ_unitig_0_quiver_consensus_6529508_6530965 or gnl_DSMZ_unitig_0_quiver_consensus_6630116_6631471 or gnl_DSMZ_unitig_0_quiver_consensus_6859512_6858040
   KEGG R05286; MetaNetX MNXR109457

20. Aldehyde:NAD+ oxidoreductase, EC 1.2.1.3, 1.1.1.70
   H2O + NAD + Perillaldehyde <-> 2 H+ + NADH + Perillic acid  (cytosol)
   Genes: gnl_DSMZ_unitig_0_quiver_consensus_1266793_1265372 or gnl_DSMZ_unitig_0_quiver_consensus_1271596_1270181 or gnl_DSMZ_unitig_0_quiver_consensus_2336076_2337554 or gnl_DSMZ_unitig_0_quiver_consensus_240730_242166 or gnl_DSMZ_unitig_0_quiver_consensus_2675802_2677316 or gnl_DSMZ_unitig_0_quiver_consensus_3129301_3130752 or gnl_DSMZ_unitig_0_quiver_consensus_3474543_3475964 or gnl_DSMZ_unitig_0_quiver_consensus_3929091_3930542 or gnl_DSMZ_unitig_0_quiver_consensus_398718_397255 or gnl_DSMZ_unitig_0_quiver_consensus_4062040_4060589 or gnl_DSMZ_unitig_0_quiver_consensus_4098407_4096932 or gnl_DSMZ_unitig_0_quiver_consensus_4192410_4190968 or gnl_DSMZ_unitig_0_quiver_consensus_4339104_4340543 or gnl_DSMZ_unitig_0_quiver_consensus_5575875_5574460 or gnl_DSMZ_unitig_0_quiver_consensus_6231957_6233459 or gnl_DSMZ_unitig_0_quiver_consensus_6529508_6530965 or gnl_DSMZ_unitig_0_quiver_consensus_6630116_6631471 or gnl_DSMZ_unitig_0_quiver_consensus_6859512_6858040
   KEGG R06366; MetaNetX MNXR110183

21. 1-octanal dehydrogenase (NAD+), EC 1.2.1.3, 1.1.1.70
   H2O + NAD + octanal <-> 2 H+ + NADH + octanoate  (cytosol)
   Genes: gnl_DSMZ_unitig_0_quiver_consensus_1266793_1265372 or gnl_DSMZ_unitig_0_quiver_consensus_1271596_1270181 or gnl_DSMZ_unitig_0_quiver_consensus_2336076_2337554 or gnl_DSMZ_unitig_0_quiver_consensus_240730_242166 or gnl_DSMZ_unitig_0_quiver_consensus_2675802_2677316 or gnl_DSMZ_unitig_0_quiver_consensus_3129301_3130752 or gnl_DSMZ_unitig_0_quiver_consensus_3474543_3475964 or gnl_DSMZ_unitig_0_quiver_consensus_3929091_3930542 or gnl_DSMZ_unitig_0_quiver_consensus_398718_397255 or gnl_DSMZ_unitig_0_quiver_consensus_4062040_4060589 or gnl_DSMZ_unitig_0_quiver_consensus_4098407_4096932 or gnl_DSMZ_unitig_0_quiver_consensus_4192410_4190968 or gnl_DSMZ_unitig_0_quiver_consensus_4339104_4340543 or gnl_DSMZ_unitig_0_quiver_consensus_5575875_5574460 or gnl_DSMZ_unitig_0_quiver_consensus_6231957_6233459 or gnl_DSMZ_unitig_0_quiver_consensus_6529508_6530965 or gnl_DSMZ_unitig_0_quiver_consensus_6630116_6631471 or gnl_DSMZ_unitig_0_quiver_consensus_6859512_6858040
   MetaNetX MNXR95760

22. fatty aldehyde dehydrogenase, EC 1.2.1.3, 1.1.1.70
   H2O + NAD + 1-Octanal <-> 2 H+ + NADH + octanoate  (cytosol)
   Genes: gnl_DSMZ_unitig_0_quiver_consensus_1266793_1265372 or gnl_DSMZ_unitig_0_quiver_consensus_1271596_1270181 or gnl_DSMZ_unitig_0_quiver_consensus_2336076_2337554 or gnl_DSMZ_unitig_0_quiver_consensus_240730_242166 or gnl_DSMZ_unitig_0_quiver_consensus_2675802_2677316 or gnl_DSMZ_unitig_0_quiver_consensus_3129301_3130752 or gnl_DSMZ_unitig_0_quiver_consensus_3474543_3475964 or gnl_DSMZ_unitig_0_quiver_consensus_3929091_3930542 or gnl_DSMZ_unitig_0_quiver_consensus_398718_397255 or gnl_DSMZ_unitig_0_quiver_consensus_4062040_4060589 or gnl_DSMZ_unitig_0_quiver_consensus_4098407_4096932 or gnl_DSMZ_unitig_0_quiver_consensus_4192410_4190968 or gnl_DSMZ_unitig_0_quiver_consensus_4339104_4340543 or gnl_DSMZ_unitig_0_quiver_consensus_5575875_5574460 or gnl_DSMZ_unitig_0_quiver_consensus_6231957_6233459 or gnl_DSMZ_unitig_0_quiver_consensus_6529508_6530965 or gnl_DSMZ_unitig_0_quiver_consensus_6630116_6631471 or gnl_DSMZ_unitig_0_quiver_consensus_6859512_6858040

23. 3-Butyn-1-al:NAD+ oxidoreductase, EC 1.2.1.3, 1.1.1.70
   H2O + NAD + 3-Butyn-1-al <-> 2 H+ + NADH + 3-Butynoate  (cytosol)
   Genes: gnl_DSMZ_unitig_0_quiver_consensus_1266793_1265372 or gnl_DSMZ_unitig_0_quiver_consensus_1271596_1270181 or gnl_DSMZ_unitig_0_quiver_consensus_2336076_2337554 or gnl_DSMZ_unitig_0_quiver_consensus_240730_242166 or gnl_DSMZ_unitig_0_quiver_consensus_2675802_2677316 or gnl_DSMZ_unitig_0_quiver_consensus_3129301_3130752 or gnl_DSMZ_unitig_0_quiver_consensus_3474543_3475964 or gnl_DSMZ_unitig_0_quiver_consensus_3929091_3930542 or gnl_DSMZ_unitig_0_quiver_consensus_398718_397255 or gnl_DSMZ_unitig_0_quiver_consensus_4062040_4060589 or gnl_DSMZ_unitig_0_quiver_consensus_4098407_4096932 or gnl_DSMZ_unitig_0_quiver_consensus_4192410_4190968 or gnl_DSMZ_unitig_0_quiver_consensus_4339104_4340543 or gnl_DSMZ_unitig_0_quiver_consensus_5575875_5574460 or gnl_DSMZ_unitig_0_quiver_consensus_6231957_6233459 or gnl_DSMZ_unitig_0_quiver_consensus_6529508_6530965 or gnl_DSMZ_unitig_0_quiver_consensus_6630116_6631471 or gnl_DSMZ_unitig_0_quiver_consensus_6859512_6858040

Subsystem: fatty acid alpha-oxidation I (plants)